One subsystem of nls_ecoli_cf_ColiPruned (nlarusstone/cf_fba), a genome-scale metabolic model of an organism or community that the file does not name: 22 reactions.
The model file names no subsystems; reactions are grouped by the subsystem or pathway that their identifiers have in BiGG, VMH, KEGG or MetaCyc, so a group may be only a fragment of its pathway.

- L Aspartate + GTP + IMP => N6 1 2 Dicarboxyethyl AMP + GDP + 2 H + Phosphate in the internal_Species. Adenylosuccinate synthase (EC 6.3.4.4), no gene assigned.
- N6 1 2 Dicarboxyethyl AMP <=> AMP + Fumarate in the internal_Species. Adenylsuccinate lyase (EC 4.3.2.2), no gene assigned.
- S 2 5 Amino 1 5 phospho D ribosyl imidazole 4 carboxamidosuccinate <=> 5 Amino 1 5 Phospho D ribosyl imidazole 4 carboxamide + Fumarate in the internal_Species. Adenylosuccinate lyase (EC 4.3.2.2), no gene assigned.
- 10 Formyltetrahydrofolate + 5 Amino 1 5 Phospho D ribosyl imidazole 4 carboxamide <=> 5 Formamido 1 5 phospho D ribosyl imidazole 4 carboxamide + 5 6 7 8 Tetrahydrofolate in the internal_Species. Phosphoribosylaminoimidazolecarboxamide formyltransferase (EC 2.1.2.3), no gene assigned.
- H2O + IMP <=> 5 Formamido 1 5 phospho D ribosyl imidazole 4 carboxamide in the internal_Species. IMP cyclohydrolase (EC 2.1.2.3, 3.5.4.10), no gene assigned.
- 10 Formyltetrahydrofolate + N1 5 Phospho D ribosyl glycinamide <=> N2 Formyl N1 5 phospho D ribosyl glycinamide + H + 5 6 7 8 Tetrahydrofolate in the internal_Species. Phosphoribosylglycinamide formyltransferase (EC 2.1.2.2), no gene assigned.
- ATP + N2 Formyl N1 5 phospho D ribosyl glycinamide + L Glutamine + H2O => ADP + 2 Formamido N1 5 phospho D ribosyl acetamidine + L Glutamate + H + Phosphate in the internal_Species. Phosphoribosylformylglycinamidine synthase (EC 6.3.5.3), no gene assigned.
- ATP + 2 Formamido N1 5 phospho D ribosyl acetamidine => ADP + 5 amino 1 5 phospho D ribosyl imidazole + 2 H + Phosphate in the internal_Species. Phosphoribosylaminoimidazole synthase (EC 6.3.3.1), no gene assigned.
- 5 amino 1 5 phospho D ribosyl imidazole + ATP + Bicarbonate => 5 phosphoribosyl 5 carboxyaminoimidazole + ADP + H + Phosphate in the internal_Species. Phosphoribosylaminoimidazole carboxylase (EC 6.3.4.18), no gene assigned.
- 5 amino 1 5 phospho D ribosyl imidazole 4 carboxylate <=> 5 phosphoribosyl 5 carboxyaminoimidazole in the internal_Species. Phosphoribosylaminoimidazole carboxylase (mutase rxn) (EC 5.4.99.18), no gene assigned.
- L Aspartate + Carbamoyl phosphate => N Carbamoyl L aspartate + H + Phosphate in the internal_Species. Aspartate carbamoyltransferase (EC 2.1.3.2), no gene assigned.
- S Dihydroorotate + H2O <=> N Carbamoyl L aspartate + H in the internal_Species. Dihydroorotase (EC 3.5.2.3), no gene assigned.
- ATP + L Glutamine + H2O + UTP => ADP + CTP + L Glutamate + 2 H + Phosphate in the internal_Species. CTP synthase (glutamine) (EC 6.3.4.2), no gene assigned.
- S Dihydroorotate + Menaquinone 8 => Menaquinol 8 + Orotate in the internal_Species. Dihydroorotic acid (menaquinone-8), no gene assigned.
- Orotidine 5 phosphate + Diphosphate <=> Orotate + 5 Phospho alpha D ribose 1 diphosphate in the internal_Species. Orotate phosphoribosyltransferase (EC 2.4.2.10), no gene assigned.
- L Glutamine + H2O + 5 Phospho alpha D ribose 1 diphosphate => L Glutamate + Diphosphate + 5 Phospho beta D ribosylamine in the internal_Species. Glutamine phosphoribosyldiphosphate amidotransferase (EC 2.4.2.14), no gene assigned.
- ATP + Glycine + 5 Phospho beta D ribosylamine <=> ADP + N1 5 Phospho D ribosyl glycinamide + H + Phosphate in the internal_Species. Phosphoribosylglycinamide synthase (EC 6.3.4.13), no gene assigned.
- ATP + Formate + N1 5 Phospho D ribosyl glycinamide => ADP + N2 Formyl N1 5 phospho D ribosyl glycinamide + H + Phosphate in the internal_Species. GAR transformylase-T (EC 2.1.2, 2.1.2.-), no gene assigned.
- H2O + IMP + Nicotinamide adenine dinucleotide => H + Nicotinamide adenine dinucleotide reduced + Xanthosine 5 phosphate in the internal_Species. IMP dehydrogenase (EC 1.1.1.205), no gene assigned.
- ATP + L Glutamine + H2O + Xanthosine 5 phosphate => AMP + L Glutamate + GMP + 2 H + Diphosphate in the internal_Species. GMP synthase (EC 6.3.5.2), no gene assigned.
- H + Orotidine 5 phosphate => CO2 + UMP in the internal_Species. Orotidine-5'-phosphate decarboxylase (EC 4.1.1.23), no gene assigned.
- 5 amino 1 5 phospho D ribosyl imidazole 4 carboxylate + L Aspartate + ATP => S 2 5 Amino 1 5 phospho D ribosyl imidazole 4 carboxamidosuccinate + ADP + H + Phosphate in the internal_Species. Phosphoribosylaminoimidazolesuccinocarboxamide synthase (EC 6.3.2.6), no gene assigned.

Subsystem: Purine and Pyrimidine Biosynthesis